Folate biosynthesis in Bacteroides thetaiotaomicron VPI-5482
Subsystem of iKS1119 (Aruldoss-Immanuel/Community_model), a genome-scale metabolic model of Bacteroides thetaiotaomicron VPI-5482. It holds 4 reactions and 5 genes.
The model file names no subsystems; reactions are grouped by the subsystem or pathway that their identifiers have in BiGG, VMH, KEGG or MetaCyc, so a group may be only a fragment of its pathway.

1. dihydroneopterin aldolase
   Dihydroneopterin → Glycolaldehyde + H+ + "2-Amino-4-hydroxy-6-hydroxymethyl-7,8-dihydropteridine"  (cytosol)
   Genes: BT_2149

2. dihydropteroate synthase
   "2-Amino-4-hydroxy-6-hydroxymethyl-7,8-dihydropteridine" + 4-Aminobenzoate → H2O + Dihydropteroate  (cytosol)
   Genes: BT_3646

3. Chorismate L-glutamine aminotransferase, EC 2.6.1.85
   chorismate + Ammonium → 4-amino-4-deoxychorismate + H2O  (cytosol)
   Genes: BT_0531 or BT_0767

4. queuine:NADP+ oxidoreductase
   Queuine + 2 NADP+ → 7-Cyano-7-deazaguanine + 2 NADPH + 2 H+  (cytosol)
   Genes: BT_1564 Closed in the default model.